serotonin degradation in Serinicoccus marinus
Subsystem of Serinicoccus-marinus (paromita98/RECONSTRUCTION-OF-GENOME-SCALE-METABOLIC-MODEL), a genome-scale metabolic model of Serinicoccus marinus. It holds 79 reactions and 13 genes.

1. 2,5-dioxopentanoate:NADP+ 5-oxidoreductase (rxn00196_c0), EC 1.2.1.26
   H2O + NADP + 2,5-Dioxopentanoate ⇌ 2 H+ + 2-Oxoglutarate + NADPH  (cytosol)
   Genes: NZ_CP043808_1_1073696_1075090 or NZ_CP043808_1_1169361_1170830 or NZ_CP043808_1_118565_117198 or NZ_CP043808_1_1233613_1234986 or NZ_CP043808_1_1243230_1244666

2. Ethanol:NAD+ oxidoreductase (rxn00543_c0), EC 1.1.1.1
   NAD + Ethanol ⇌ H+ + NADH + Acetaldehyde  (cytosol)

3. Acetaldehyde:NAD+ oxidoreductase (rxn00506_c0), EC 1.2.1.5
   H2O + NAD + Acetaldehyde → 2 H+ + NADH + Acetate  (cytosol)
   Genes: NZ_CP043808_1_1169361_1170830 or NZ_CP043808_1_118565_117186 or NZ_CP043808_1_1243230_1244666

4. 3-aminopropanal:NAD+ oxidoreductase (rxn00653_c0), EC 1.2.1.5
   2 H+ + NADH + beta-Alanine ⇌ H2O + NAD + 3-Aminopropanal  (cytosol)
   Genes: NZ_CP043808_1_1169361_1170830 or NZ_CP043808_1_118565_117186 or NZ_CP043808_1_1243230_1244666

5. Glycerol:NAD+ oxidoreductase (rxn00763_c0), EC 1.1.1.21, 1.1.1.139
   NAD + Glycerol ⇌ H+ + NADH + D-Glyceraldehyde  (cytosol)
   Genes: NZ_CP043808_1_1669640_1670455 or NZ_CP043808_1_2818949_2818134

6. D-Glyceraldehyde:NAD+ oxidoreductase (rxn01286_c0), EC 1.2.1.3, 1.1.1.70
   H2O + NAD + D-Glyceraldehyde → 2 H+ + NADH + Glycerate  (cytosol)
   Genes: NZ_CP043808_1_1169361_1170830 or NZ_CP043808_1_118565_117198 or NZ_CP043808_1_1243230_1244666

7. 4-Aminobutyraldehyde:NAD+ oxidoreductase (rxn01459_c0), EC 1.2.1.3, 1.1.1.70
   H2O + NADP + 4-Aminobutanal → 2 H+ + NADPH + GABA  (cytosol)
   Genes: NZ_CP043808_1_1169361_1170830 or NZ_CP043808_1_118565_117198 or NZ_CP043808_1_1243230_1244666

8. Retinol:NAD+ oxidoreductase (rxn01530_c0), EC 1.1.1.1
   NAD + Retinol ⇌ H+ + NADH + Retinal  (cytosol)

9. Tryptamine:oxygen oxidoreductase(deaminating)(flavin-containing) (rxn01564_c0), EC 1.4.3.4, 1.4.3.9
   H2O + O2 + Tryptamine → H2O2 + NH3 + Indoleacetaldehyde  (cytosol)

10. Indole-3-acetaldehyde:NAD+ oxidoreductase (rxn01937_c0), EC 1.2.1.3, 1.1.1.70
   H2O + NAD + Indoleacetaldehyde ⇌ 2 H+ + NADH + Indoleacetate  (cytosol)
   Genes: NZ_CP043808_1_1169361_1170830 or NZ_CP043808_1_118565_117198 or NZ_CP043808_1_1243230_1244666

11. UDPglucuronate beta-D-glucuronosyltransferase(acceptor-unspecific) (rxn01697_c0), EC 2.4.1.17
   UDPglucuronate + Estrone ⇌ UDP + Estrone glucuronide  (cytosol)

12. Propane-1,3-diol:NAD+ 1-oxidoreductase (rxn01710_c0), EC 1.1.1.1
   H+ + NADH + Propanal ⇌ NAD + Optal  (cytosol)

13. Tyramine:oxygen oxidoreductase(deaminating)(flavin-containing) (rxn01715_c0), EC 1.4.3.4, 1.4.3.9
   H2O + O2 + Tyramine → H2O2 + NH3 + 4-Hydroxyphenylacetaldehyde  (cytosol)

14. 4-Hydroxyphenylethanol:NAD+ oxidoreductase (rxn02996_c0), EC 1.1.1.1
   NAD + Tyrosol ⇌ H+ + NADH + 4-Hydroxyphenylacetaldehyde  (cytosol)

15. UDPglucuronate beta-D-glucuronosyltransferase(acceptor-unspecific) (rxn01721_c0), EC 2.4.1.17
   2 H+ + 2 UDPglucuronate + Bilirubin → 2 UDP + Bilirubin-bisglucuronoside  (cytosol)

16. UDPglucuronate beta-D-glucuronosyltransferase(acceptor-unspecific) (rxn01795_c0), EC 2.4.1.17
   UDPglucuronate + Androsterone ⇌ UDP + Androsterone glucuronide  (cytosol)

17. 17beta-hydroxysteroid UDP-glucuronosyltransferase (rxn01812_c0), EC 2.4.1.17
   UDPglucuronate + Testosterone ⇌ UDP + Testosterone glucuronide  (cytosol)

18. Aminoacetone:oxygen oxidoreductase(deaminating)(flavin-containing) (rxn01833_c0), EC 1.4.3.4, 1.4.3.9
   H2O + O2 + Aminoacetone → H2O2 + NH3 + 2-Oxopropanal  (cytosol)

19. 4-[(1R)-2-Amino-1-hydroxyethyl]-1,2-benzenediol:oxygen oxidoreductase(deaminating)(flavin-containing) (rxn01836_c0), EC 1.4.3.4, 1.4.3.9
   H2O + O2 + Arterenol → H2O2 + NH3 + 3,4-Dihydroxymandelaldehyde  (cytosol)

20. 3,4-Dihydroxyphenylethyleneglycol:NAD+ oxidoreductase (rxn03333_c0), EC 1.1.1.1
   NAD + 3,4-Dihydroxyphenylethyleneglycol ⇌ H+ + NADH + 3,4-Dihydroxymandelaldehyde  (cytosol)

21. 3,4-Dihydroxymandelaldehyde:NAD+ oxidoreductase (rxn03335_c0), EC 1.2.1.5
   H2O + NAD + 3,4-Dihydroxymandelaldehyde ⇌ 2 H+ + NADH + Dihydroxymandelic acid  (cytosol)
   Genes: NZ_CP043808_1_1169361_1170830 or NZ_CP043808_1_118565_117186 or NZ_CP043808_1_1243230_1244666

22. 4-aminobutanal:NAD+ 1-oxidoreductase (rxn01851_c0), EC 1.2.1.3, 1.1.1.70
   H2O + NAD + 4-Aminobutanal → 2 H+ + NADH + GABA  (cytosol)
   Genes: NZ_CP043808_1_1169361_1170830 or NZ_CP043808_1_118565_117198 or NZ_CP043808_1_1243230_1244666

23. Phenylethylalcohol:NAD+ oxidoreductase (rxn01902_c0), EC 1.1.1.1
   NAD + 2-phenylethanol ⇌ H+ + NADH + alpha-Tolualdehyde  (cytosol)

24. Phenethylamine:oxygen oxidoreductase (deaminating) (rxn01903_c0), EC 1.4.3.4, 1.4.3.9
   H2O + O2 + Phenethylamine → H2O2 + NH3 + alpha-Tolualdehyde  (cytosol)

25. rxn02078 (rxn02078_c0), EC 2.4.1.17
   H+ + UDPglucuronate + Tretin M → UDP + Retinoyl glucuronide  (cytosol)

26. 5-Hydroxytryptamine:oxygen oxidoreductase(deaminating)(flavin-containing) (rxn02081_c0), EC 1.4.3.4, 1.4.3.9
   H2O + O2 + Serotonin → H2O2 + NH3 + 5-Hydroxyindoleacetaldehyde  (cytosol)

27. 5-Hydroxyindoleacetaldehyde:NAD+ oxidoreductase (rxn03354_c0), EC 1.2.1.3, 1.1.1.70
   H2O + NAD + 5-Hydroxyindoleacetaldehyde ⇌ 2 H+ + NADH + 5-Hydroxyindoleacetate  (cytosol)
   Genes: NZ_CP043808_1_1169361_1170830 or NZ_CP043808_1_118565_117198 or NZ_CP043808_1_1243230_1244666

28. 4-[(1R)-1-Hydroxy-2-(methylamino)ethyl]-1,2-benzenediol:oxygen oxidoreductase(deaminating)(flavin-containing) (rxn02087_c0), EC 1.4.3.4, 1.4.3.9
   H2O + O2 + L-Adrenaline → H2O2 + Methanamine + 3,4-Dihydroxymandelaldehyde  (cytosol)

29. 2-Propyn-1-al:NAD+ oxidoreductase (rxn02106_c0), EC 1.2.1.3, 1.1.1.70
   H2O + NAD + 2-Propyn-1-al ⇌ 2 H+ + NADH + Propynoate  (cytosol)
   Genes: NZ_CP043808_1_1169361_1170830 or NZ_CP043808_1_118565_117198 or NZ_CP043808_1_1243230_1244666

30. D-Glucuronolactone:NAD+ oxidoreductase (rxn02122_c0), EC 1.2.1.3, 1.1.1.70
   2 H2O + NAD + Glucurone → 3 H+ + NADH + D-Glucarate  (cytosol)
   Genes: NZ_CP043808_1_1169361_1170830 or NZ_CP043808_1_118565_117198 or NZ_CP043808_1_1243230_1244666

31. UDPglucuronate beta-D-glucuronosyltransferase(acceptor-unspecific) (rxn02217_c0), EC 2.4.1.17
   UDPglucuronate + Estradiol ⇌ UDP + Estradiol-17beta 3-glucuronide  (cytosol)

32. 4-Trimethylammoniobutanal:NAD+ 1-oxidoreductase (rxn02350_c0), EC 1.2.1.47
   H2O + NAD + 4-Trimethylammoniobutanal ⇌ 2 H+ + NADH + gamma-butyrobetaine  (cytosol)
   Genes: NZ_CP043808_1_1169352_1170788 or NZ_CP043808_1_118565_117186 or NZ_CP043808_1_1233613_1234986 or NZ_CP043808_1_1243239_1244684

33. (S)-Methylmalonate semialdehyde:NAD+ oxidoreductase (rxn02729_c0), EC 1.2.1.3, 1.1.1.70
   H2O + NAD + 3-Oxo-2-methylpropanoate ⇌ 2 H+ + NADH + Methylmalonate  (cytosol)
   Genes: NZ_CP043808_1_1169361_1170830 or NZ_CP043808_1_118565_117198 or NZ_CP043808_1_1243230_1244666

34. N-Acetylputrescine:oxygen oxidoreductase(deaminating)(flavin-containing) (rxn02826_c0), EC 1.4.3.4, 1.4.3.9
   H2O + O2 + N-Acetylputrescine → H2O2 + NH3 + N4-Acetylaminobutanal  (cytosol)

35. N4-Acetylaminobutanal:NAD+ oxidoreductase (rxn03423_c0), EC 1.2.1.3, 1.1.1.70
   H2O + NAD + N4-Acetylaminobutanal ⇌ 2 H+ + NADH + 4-Acetamidobutanoate  (cytosol)
   Genes: NZ_CP043808_1_1169361_1170830 or NZ_CP043808_1_118565_117198 or NZ_CP043808_1_1243230_1244666

36. Imidazole acetaldehyde:NAD+ oxidoreductase (rxn02853_c0), EC 1.2.1.3, 1.1.1.70
   H2O + NAD + Imidazole acetaldehyde ⇌ 2 H+ + NADH + 4-Imidazoleacetate  (cytosol)
   Genes: NZ_CP043808_1_1169361_1170830 or NZ_CP043808_1_118565_117198 or NZ_CP043808_1_1243230_1244666

37. 4-(2-Aminoethyl)-1,2-benzenediol:oxygen oxidoreductase(deaminating)(flavin-containing) (rxn02993_c0), EC 1.4.3.4, 1.4.3.9
   H2O + O2 + Dopamine → H2O2 + NH3 + Protocatechuatealdehyde  (cytosol)

38. 3,4-Dihydroxyphenylacetaldehyde:NAD+ oxidoreductase (rxn02364_c0), EC 1.2.1.5
   H2O + NAD + Protocatechuatealdehyde ⇌ 2 H+ + NADH + Homoprotocatechuate  (cytosol)
   Genes: NZ_CP043808_1_1169361_1170830 or NZ_CP043808_1_118433_117195 or NZ_CP043808_1_1233808_1234938 or NZ_CP043808_1_1243218_1244645

39. UDPglucuronate beta-D-glucuronosyltransferase(acceptor-unspecific) (rxn03024_c0), EC 2.4.1.17
   UDPglucuronate + Etiocholan-3alpha-ol-17-one ⇌ UDP + Etiocholan-3alpha-ol-17-one 3-glucuronide  (cytosol)

40. UDPglucuronate beta-D-glucuronosyltransferase(acceptor-unspecific) (rxn03025_c0), EC 2.4.1.17
   UDPglucuronate + 2-Methoxyestrone ⇌ UDP + 2-Methoxyestrone 3-glucuronide  (cytosol)

41. UDPglucuronate beta-D-glucuronosyltransferase(acceptor-unspecific) (rxn03026_c0), EC 2.4.1.17
   UDPglucuronate + 2-Methoxyestradiol-17beta ⇌ UDP + 2-Methoxy-estradiol-17beta 3-glucuronide  (cytosol)

42. N-Methylhistamine:oxygen oxidoreductase (deaminating) (copper-containing) (rxn03195_c0), EC 1.4.3.4, 1.4.3.9
   H2O + O2 + 3-Methylhistamine → H2O2 + NH3 + Methylimidazoleacetaldehyde  (cytosol)

43. UDPglucuronate beta-D-glucuronosyltransferase(acceptor-unspecific) (rxn03202_c0), EC 2.4.1.17
   UDPglucuronate + Estriol ⇌ UDP + 16-Glucuronide-estriol  (cytosol)

44. rxn03282 (rxn03282_c0), EC 1.1.1.1
   NAD + 5beta-Cholestane-3alpha,7alpha,26-triol ⇌ H+ + NADH + 3alpha,7alpha-Dihydroxy-5beta-cholestan-26-al  (cytosol)

45. 3alpha,7alpha-Dihydroxy-5beta-cholestan-26-al:NAD+ oxidoreductase (rxn03106_c0), EC 1.2.1.3, 1.1.1.70
   H2O + NAD + 3alpha,7alpha-Dihydroxy-5beta-cholestan-26-al ⇌ 2 H+ + NADH + 3alpha,7alpha-Dihydroxy-5beta-cholestanate  (cytosol)
   Genes: NZ_CP043808_1_1169361_1170830 or NZ_CP043808_1_118565_117198 or NZ_CP043808_1_1243230_1244666

46. 3-Methoxytyramine:oxygen oxidoreductase (deaminating) (copper-containing) (rxn03342_c0), EC 1.4.3.4, 1.4.3.9
   H2O + O2 + 3-Methoxytyramine → H2O2 + NH3 + 3-Methoxy-4-hydroxyphenylacetaldehyde  (cytosol)

47. L-Normetanephrine:oxygen oxidoreductase (deaminating) (copper-containing) (rxn03345_c0), EC 1.4.3.4, 1.4.3.9
   H2O + O2 + L-Normetanephrine → H2O2 + NH3 + 3-Methoxy-4-hydroxyphenylglycolaldehyde  (cytosol)

48. 3-Methoxy-4-hydroxyphenylglycolaldehyde:NAD+ oxidoreductase (rxn03343_c0), EC 1.2.1.5
   H2O + NAD + 3-Methoxy-4-hydroxyphenylglycolaldehyde ⇌ 2 H+ + NADH + Vanillylmandelic acid  (cytosol)
   Genes: NZ_CP043808_1_1169361_1170830 or NZ_CP043808_1_118565_117186 or NZ_CP043808_1_1243230_1244666

49. L-Metanephrine:oxygen oxidoreductase (deaminating) (flavin-containing) (rxn03346_c0), EC 1.4.3.4, 1.4.3.9
   H2O + O2 + L-Metanephrine → H2O2 + Methanamine + 3-Methoxy-4-hydroxyphenylglycolaldehyde  (cytosol)

50. 3-Hydroxykynurenamine:oxygen oxidoreductase(deaminating)(flavin-containing) (rxn03358_c0), EC 1.4.3.4, 1.4.3.9
   O2 + 3-Hydroxykynurenamine → H2O2 + NH3 + Quinoline-4,8-diol  (cytosol)

51. 5-Hydroxykynurenamine:oxygen oxidoreductase(deaminating)(flavin-containing) (rxn03359_c0), EC 1.4.3.4, 1.4.3.9
   O2 + 5-Hydroxykynurenamine → H2O2 + NH3 + Quinoline-4,6-diol  (cytosol)

52. Chloroacetaldehyde:NAD+ oxidoreductase (rxn03598_c0), EC 1.2.1.3, 1.1.1.70
   H2O + NAD + 2-Chloroethanal ⇌ 2 H+ + NADH + Chloroacetic acid  (cytosol)
   Genes: NZ_CP043808_1_1169361_1170830 or NZ_CP043808_1_118565_117198 or NZ_CP043808_1_1243230_1244666

53. 3-Methylbutanol:NAD(P) oxidoreductase (rxn03955_c0), EC 1.1.1.1
   NAD + Isoamyl alcohol ⇌ H+ + NADH + 3-Methylbutanal  (cytosol)

54. Aldehyde:NAD+ oxidoreductase (rxn04234_c0), EC 1.2.1.3, 1.1.1.70
   H2O + NAD + Perillaldehyde ⇌ 2 H+ + NADH + Perillic acid  (cytosol)
   Genes: NZ_CP043808_1_1169361_1170830 or NZ_CP043808_1_118565_117198 or NZ_CP043808_1_1243230_1244666

55. 1-hydroxymethylnaphthalene:NAD+ oxidoreductase (rxn04726_c0), EC 1.1.1.1
   NAD + 1-Naphthalenemethanol ⇌ H+ + NADH + 1-Naphthaldehyde  (cytosol)

56. (2-naphthyl)methanol:NAD+ oxidoreductase (rxn04736_c0), EC 1.1.1.1
   NAD + (2-Naphthyl)methanol ⇌ H+ + NADH + 2-Naphthaldehyde  (cytosol)

57. Trichloroethanol:NAD+ oxidoreductase (rxn04908_c0), EC 1.1.1.1
   H+ + NADH + Chloral hydrate → H2O + NAD + Trichloroethanol  (cytosol)

58. UDP-glucuronate beta-D-glucuronosyltransferase (rxn04909_c0), EC 2.4.1.17
   UDPglucuronate + Trichloroethanol ⇌ UDP + Urochloralic acid  (cytosol)

59. 3'-Phosphoadenylylsulfate:phenol sulfotransferase (rxn05946_c0), EC 2.8.2.1
   3-phosphoadenylylsulfate + Phenol → H+ + Adenosine 3-5-bisphosphate + Arylsulfate  (cytosol)

60. 1-octanal dehydrogenase (NAD+) (rxn09975_c0), EC 1.2.1.3, 1.1.1.70
   H2O + NAD + octanal ⇌ 2 H+ + NADH + octanoate  (cytosol)
   Genes: NZ_CP043808_1_1169361_1170830 or NZ_CP043808_1_118565_117198 or NZ_CP043808_1_1243230_1244666

61. fatty aldehyde dehydrogenase (rxn19124_c0), EC 1.2.1.3, 1.1.1.70
   H2O + NAD + 1-Octanal ⇌ 2 H+ + NADH + octanoate  (cytosol)
   Genes: NZ_CP043808_1_1169361_1170830 or NZ_CP043808_1_118565_117198 or NZ_CP043808_1_1243230_1244666

62. rxn11787 (rxn11787_c0), EC 2.4.1.17
   UDPglucuronate + SN-38 ⇌ UDP + SN-38G  (cytosol)

63. rxn11789 (rxn11789_c0), EC 2.4.1.17
   UDPglucuronate + Codeine ⇌ UDP + Codeine-6-glucuronide  (cytosol)

64. rxn11790 (rxn11790_c0), EC 2.4.1.17
   UDPglucuronate + Morphine ⇌ UDP + Morphine-3-glucuronide  (cytosol)

65. rxn11791 (rxn11791_c0), EC 2.4.1.17
   UDPglucuronate + Morphine ⇌ UDP + Morphine-6-glucuronide  (cytosol)

66. alcophosphamide:NAD+ oxidoreductase (rxn11809_c0), EC 1.1.1.1
   H+ + NADH + Aldophosphamide ⇌ NAD + Alcophosphamide  (cytosol)

67. 2-phenyl-1,3-propanediol monocarbamate:NAD+ oxidoreductase (rxn11834_c0), EC 1.1.1.1
   NAD + 2-Phenyl-1,3-propanediol monocarbamate ⇌ H+ + NADH + 3-Carbamoyl-2-phenylpropionaldehyde  (cytosol)

68. 4-hydroxy-5-phenyltetrahydro-1,3-oxazin-2-one:NAD+ oxidoreductase (rxn11838_c0), EC 1.1.1.1
   NAD + 4-Hydroxy-5-phenyltetrahydro-1,3-oxazin-2-one ⇌ H+ + NADH + 5-Phenyl-1,3-oxazinane-2,4-dione  (cytosol)

69. didemethylcitalopram:oxygen oxidoreductase(deaminating)(flavin-containing) (rxn11875_c0), EC 1.4.3.4, 1.4.3.9
   H2O + O2 + Didemethylcitalopram → H2O2 + NH3 + Citalopram aldehyde  (cytosol)

70. Citalopram:oxygen oxidoreductase(deaminating)(flavin-containing) (rxn12038_c0), EC 1.4.3.4, 1.4.3.9
   H2O + O2 + Citalopram → H2O2 + Citalopram aldehyde + (CH3)2NH  (cytosol)

71. Demethylcitalopram:oxygen oxidoreductase(deaminating)(flavin-containing) (rxn12039_c0), EC 1.4.3.4, 1.4.3.9
   H2O + O2 + Demethylcitalopram → H2O2 + Methanamine + Citalopram aldehyde  (cytosol)

72. UDPglucuronate beta-D-glucuronosyltransferase (acceptor-unspecific) (rxn14014_c0), EC 2.4.1.17
   UDPglucuronate + ROH ⇌ UDP + Glucuronide  (cytosol)

73. trans-3-Chloro-2-propene-1-ol:NAD+ oxidoreductase (rxn14054_c0), EC 1.1.1.1
   NAD + trans-3-Chloro-2-propene-1-ol ⇌ H+ + NADH + 3-Chloroallyl aldehyde  (cytosol)

74. cis-3-Chloro-2-propene-1-ol:NAD+ oxidoreductase (rxn14089_c0), EC 1.1.1.1
   NAD + cis-3-Chloro-2-propene-1-ol ⇌ H+ + NADH + cis-3-Chloroallyl aldehyde  (cytosol)

75. UDP-glucuronate glucuronohydrolase (rxn14144_c0), EC 2.4.1.17
   H2O + UDPglucuronate → UDP + Glucuronate  (cytosol)

76. UDP-glucuronate glucuronohydrolase (rxn15770_c0), EC 2.4.1.17
   H2O + UDPglucuronate → UDP + beta-D-Glucuronic acid  (cytosol)

77. R09426 (rxn16263_c0), EC 2.4.1.17
   UDPglucuronate + 4-(Methylnitrosamino)-1-(3-pyridyl)-1-butanol ⇌ UDP + 4-(Methylnitrosamino)-1-(3-pyridyl)-1-butanol glucuronide  (cytosol)

78. R09427 (rxn16264_c0), EC 2.4.1.17
   H+ + UDPglucuronate + 4-(Methylnitrosamino)-1-(3-pyridyl)-1-butanol ⇌ UDP + NNAL-N-glucuronide  (cytosol)

79. 3-Butyn-1-al:NAD+ oxidoreductase (rxn33160_c0), EC 1.2.1.3, 1.1.1.70
   H2O + NAD + 3-Butyn-1-al ⇌ 2 H+ + NADH + 3-Butynoate  (cytosol)
   Genes: NZ_CP043808_1_1169361_1170830 or NZ_CP043808_1_118565_117198 or NZ_CP043808_1_1243230_1244666